Glutamate metabolism in Prevotella oris DSM 18711 JCM 12252
Subsystem of EMBL GEMs Prevotella oris DSM 18711 JCM 12252, a genome-scale metabolic model of Prevotella oris DSM 18711 JCM 12252. It holds 5 reactions and 4 genes.
The model file names no subsystems; reactions are grouped by the subsystem or pathway that their identifiers have in BiGG, VMH, KEGG or MetaCyc, so a group may be only a fragment of its pathway.

1. Glutaminase, EC 6.3.5.5
   L-Glutamine + H2O → L-Glutamate + Ammonium  (periplasm)
   Genes: EL210_RS08665 or ansB

2. Glutamine synthetase, EC 6.3.1.2
   ATP + L-Glutamate + Ammonium → ADP + L-Glutamine + H+ + Phosphate  (cytosol)
   Genes: EL210_RS02920

3. Glutaminase, EC 6.3.5.5
   L-Glutamine + H2O → L-Glutamate + Ammonium  (cytosol)
   Genes: ansB

4. Glutamate dehydrogenase  NAD, EC 1.4.1.4
   L-Glutamate + H2O + NAD+ → 2-Oxoglutarate + H+ + NADH + Ammonium  (cytosol)
   Genes: EL210_RS09045

5. Glutamate dehydrogenase (NADP), EC 1.4.1.4
   L-Glutamate + H2O + NADP+ ⇌ 2-Oxoglutarate + H+ + NADPH + Ammonium  (cytosol)
   Genes: EL210_RS09045

Genes: EL210_RS02920, EL210_RS09045, ansB, EL210_RS08665